Pathway: Carbon metabolism - Pseudomonas aeruginosa B136-33
KEGG pathway psg01200
Organism: Pseudomonas aeruginosa B136-33 (Prokaryotes > Bacteria > other Gammaproteobacteria > Pseudomonas)
Genes are placed on KEGG's reference pathway by orthology. The organism may not use every step.
Class: Pathway map

Citrate cycle (TCA cycle, Krebs cycle) (module M00009, complete in this genome)
1. Acetyl-CoA + Oxaloacetate <=> Citrate. Citrate + CoA <=> Acetyl-CoA + H2O + Oxaloacetate (R00351, EC 2.3.3.1, 2.3.3.5). Catalysed by citrate synthase: gltA (G655_17310); 2-methylcitrate synthase: G655_21380.
2. Citrate => Isocitrate. Citrate <=> cis-Aconitate + H2O (R01325, EC 4.2.1.3). Catalysed by aconitate hydratase 2 / 2-methylisocitrate dehydratase: G655_16230; aconitate hydratase A / 2-methylisocitrate dehydratase: acnA (G655_17405). Then: Isocitrate <=> cis-Aconitate + H2O (R01900, EC 4.2.1.3). Catalysed by aconitate hydratase 2 / 2-methylisocitrate dehydratase: G655_16230; aconitate hydratase A / 2-methylisocitrate dehydratase: acnA. Alternatively: Citrate <=> Isocitrate (R01324, EC 4.2.1.3). Catalysed by aconitate hydratase 2 / 2-methylisocitrate dehydratase: G655_16230; aconitate hydratase A / 2-methylisocitrate dehydratase: acnA.
3. Isocitrate => 2-Oxoglutarate. Isocitrate + NADP+ <=> Oxalosuccinate + NADPH + H+ (R01899, EC 1.1.1.42). Catalysed by isocitrate dehydrogenase: G655_11880, G655_11885. Then: Oxalosuccinate <=> 2-Oxoglutarate + CO2 (R00268, EC 1.1.1.42). Catalysed by isocitrate dehydrogenase: G655_11880, G655_11885. Alternatively: Isocitrate + NADP+ <=> 2-Oxoglutarate + CO2 + NADPH + H+ (R00267, EC 1.1.1.42). Catalysed by isocitrate dehydrogenase: G655_11880, G655_11885.
4. 2-Oxoglutarate + Enzyme N6-(lipoyl)lysine => [Dihydrolipoyllysine-residue succinyltransferase] S-succinyldihydrolipoyllysine. 2-Oxoglutarate + Thiamin diphosphate <=> 3-Carboxy-1-hydroxypropyl-ThPP + CO2 (R00621, EC 1.2.4.2). Catalysed by 2-oxoglutarate dehydrogenase E1 component: sucA (G655_17285). Then: 3-Carboxy-1-hydroxypropyl-ThPP + Enzyme N6-(lipoyl)lysine <=> [Dihydrolipoyllysine-residue succinyltransferase] S-succinyldihydrolipoyllysine + Thiamin diphosphate (R03316, EC 1.2.4.2). Catalysed by 2-oxoglutarate dehydrogenase E1 component: sucA. Alternatively: 2-Oxoglutarate + Enzyme N6-(lipoyl)lysine <=> [Dihydrolipoyllysine-residue succinyltransferase] S-succinyldihydrolipoyllysine + CO2 (R01700, EC 1.2.4.2). Catalysed by 2-oxoglutarate dehydrogenase E1 component: sucA.
5. [Dihydrolipoyllysine-residue succinyltransferase] S-succinyldihydrolipoyllysine => Succinyl-CoA + Enzyme N6-(dihydrolipoyl)lysine. Succinyl-CoA + Enzyme N6-(dihydrolipoyl)lysine <=> CoA + [Dihydrolipoyllysine-residue succinyltransferase] S-succinyldihydrolipoyllysine (R02570, EC 2.3.1.61). Catalysed by 2-oxoglutarate dehydrogenase E2 component (dihydrolipoamide succinyltransferase): G655_17280.
6. Enzyme N6-(dihydrolipoyl)lysine => Enzyme N6-(lipoyl)lysine. Enzyme N6-(dihydrolipoyl)lysine + NAD+ <=> Enzyme N6-(lipoyl)lysine + NADH + H+ (R07618, EC 1.8.1.4). Catalysed by dihydrolipoyl dehydrogenase: G655_13795, G655_17275, G655_25475.
7. Succinyl-CoA <=> Succinate. ATP + Succinate + CoA <=> ADP + Orthophosphate + Succinyl-CoA (R00405, EC 6.2.1.5). Catalysed by succinyl-CoA synthetase alpha subunit: G655_17265; succinyl-CoA synthetase beta subunit: sucC (G655_17270). Alternatively: Succinyl-CoA + Acetate <=> Acetyl-CoA + Succinate (R10343, EC 2.8.3.18). Catalysed by succinyl-CoA:acetate CoA-transferase: G655_28640.
8. Succinate <=> Fumarate. Quinone + Succinate <=> Hydroquinone + Fumarate (R02164, EC 1.3.5.1). Catalysed by succinate dehydrogenase flavoprotein subunit: sdhA (G655_17295); succinate dehydrogenase iron-sulfur subunit: sdhB (G655_17290); succinate dehydrogenase cytochrome b subunit: G655_17305; succinate dehydrogenase membrane anchor subunit: G655_17300.
9. Fumarate <=> (S)-Malate. (S)-Malate <=> Fumarate + H2O (R01082, EC 4.2.1.2). Catalysed by fumarate hydratase, class I: G655_22285; fumarate hydratase, class II: G655_21085, fumC (G655_22985).
10. (S)-Malate => Oxaloacetate. (S)-Malate + Quinone <=> Oxaloacetate + Hydroquinone (R00361, EC 1.1.5.4). Catalysed by malate dehydrogenase (quinone): G655_07455, G655_24480.

Methylcitrate cycle (module M00982, complete in this genome)
1. Oxaloacetate + Propanoyl-CoA <=> 2-Methylcitrate. 2-Methylcitrate + CoA <=> Propanoyl-CoA + Oxaloacetate + H2O (R00931, EC 2.3.3.5). Catalysed by 2-methylcitrate synthase: G655_21380.
2. 2-Methylcitrate => 2-Methyl-trans-aconitate. 2-Methylcitrate <=> 2-Methyl-trans-aconitate + H2O (R11263, EC 4.2.1.117). Catalysed by 2-methylcitrate dehydratase (2-methyl-trans-aconitate forming): G655_21385.
3. 2-Methyl-trans-aconitate <=> (Z)-But-2-ene-1,2,3-tricarboxylate (R11264, EC 5.3.3.-). Catalysed by 2-methylaconitate isomerase: G655_21390.
Alternative to steps 2-3: 2-Methylcitrate => (Z)-But-2-ene-1,2,3-tricarboxylate. 2-Methylcitrate <=> (Z)-But-2-ene-1,2,3-tricarboxylate + H2O (R04424, EC 4.2.1.79). Catalysed by 2-methylcitrate dehydratase: prpD (G655_21395).
4. (Z)-But-2-ene-1,2,3-tricarboxylate <=> (2S,3R)-3-Hydroxybutane-1,2,3-tricarboxylate. (2S,3R)-3-Hydroxybutane-1,2,3-tricarboxylate <=> (Z)-But-2-ene-1,2,3-tricarboxylate + H2O (R04425, EC 4.2.1.99). Catalysed by aconitate hydratase 2 / 2-methylisocitrate dehydratase: G655_16230; aconitate hydratase A / 2-methylisocitrate dehydratase: acnA.
5. (2S,3R)-3-Hydroxybutane-1,2,3-tricarboxylate <=> Succinate. (2S,3R)-3-Hydroxybutane-1,2,3-tricarboxylate <=> Pyruvate + Succinate (R00409, EC 4.1.3.30). Catalysed by isocitrate/methylisocitrate lyase: G655_11825; methylisocitrate lyase: prpB (G655_21375).
6. Succinate <=> Fumarate. Reaction R02164 (sdhA, sdhB, G655_17305, G655_17300), as in step 8 of module M00009.
7. Fumarate <=> (S)-Malate. Reaction R01082 (G655_22285, G655_21085, fumC), as in step 9 of module M00009.
8. (S)-Malate => Oxaloacetate. Reaction R00361 (G655_07455, G655_24480), as in step 10 of module M00009.

Glycolysis, core module involving three-carbon compounds (module M00002, complete in this genome)
1. Glycerone phosphate <=> D-Glyceraldehyde 3-phosphate. D-Glyceraldehyde 3-phosphate <=> Glycerone phosphate (R01015, EC 5.3.1.1). Catalysed by triosephosphate isomerase (TIM): tpiA (G655_25020).
2. D-Glyceraldehyde 3-phosphate <=> 3-Phospho-D-glyceroyl phosphate. D-Glyceraldehyde 3-phosphate + Orthophosphate + NAD+ <=> 3-Phospho-D-glyceroyl phosphate + NADH + H+ (R01061, EC 1.2.1.12). Catalysed by glyceraldehyde 3-phosphate dehydrogenase (phosphorylating): G655_08865, G655_09780.
3. 3-Phospho-D-glyceroyl phosphate <=> 3-Phospho-D-glycerate. ATP + 3-Phospho-D-glycerate <=> ADP + 3-Phospho-D-glyceroyl phosphate (R01512, EC 2.7.2.3). Catalysed by phosphoglycerate kinase: pgk (G655_02795).
4. 3-Phospho-D-glycerate <=> 2-Phospho-D-glycerate. 2-Phospho-D-glycerate <=> 3-Phospho-D-glycerate (R01518, EC 5.4.2.12). Catalysed by 2,3-bisphosphoglycerate-independent phosphoglycerate mutase: G655_27005.
5. 2-Phospho-D-glycerate <=> Phosphoenolpyruvate. 2-Phospho-D-glycerate <=> Phosphoenolpyruvate + H2O (R00658, EC 4.2.1.11). Catalysed by enolase 1/2/3: eno (G655_06620).
6. Phosphoenolpyruvate => Pyruvate. ATP + Pyruvate <=> ADP + Phosphoenolpyruvate (R00200, EC 2.7.1.40). Catalysed by pyruvate kinase: G655_17725, G655_22265.

Entner-Doudoroff pathway, glucose-6P => glyceraldehyde-3P + pyruvate (module M00008, complete in this genome)
1. beta-D-Glucose 6-phosphate => D-Glucono-1,5-lactone 6-phosphate. beta-D-Glucose 6-phosphate + NADP+ <=> D-Glucono-1,5-lactone 6-phosphate + NADPH + H+ (R02736, EC 1.1.1.363, 1.1.1.49). Catalysed by glucose-6-phosphate 1-dehydrogenase: G655_08930, G655_28605.
2. D-Glucono-1,5-lactone 6-phosphate => 6-Phospho-D-gluconate. D-Glucono-1,5-lactone 6-phosphate + H2O <=> 6-Phospho-D-gluconate (R02035, EC 3.1.1.31). Catalysed by 6-phosphogluconolactonase: G655_08935; 6-phosphogluconolactonase: G655_03685.
3. 6-Phospho-D-gluconate => 2-Dehydro-3-deoxy-6-phospho-D-gluconate. 6-Phospho-D-gluconate <=> 2-Dehydro-3-deoxy-6-phospho-D-gluconate + H2O (R02036, EC 4.2.1.12). Catalysed by phosphogluconate dehydratase: G655_08870.
4. 2-Dehydro-3-deoxy-6-phospho-D-gluconate <=> D-Glyceraldehyde 3-phosphate + Pyruvate (R05605, EC 4.1.2.14). Catalysed by 2-dehydro-3-deoxyphosphogluconate aldolase / (4S)-4-hydroxy-2-oxoglutarate aldolase: G655_08940, G655_09140.

Glycine cleavage system (module M00621, complete in this genome)
1. Glycine + Lipoylprotein <=> [Protein]-S8-aminomethyldihydrolipoyllysine + CO2 (R03425, EC 1.4.4.2). Catalysed by glycine cleavage system P protein (glycine dehydrogenase): G655_12815, G655_27440.
2. [Protein]-S8-aminomethyldihydrolipoyllysine + Tetrahydrofolate <=> Dihydrolipoylprotein + 5,10-Methylenetetrahydrofolate + Ammonia (R04125, EC 2.1.2.10). Catalysed by glycine cleavage system T protein (aminomethyltransferase): G655_12830, gcvT (G655_27450).
3. Dihydrolipoylprotein => Lipoylprotein. Dihydrolipoylprotein + NAD+ <=> Lipoylprotein + NADH + H+ (R03815, EC 1.8.1.4). Catalysed by dihydrolipoyl dehydrogenase: G655_13795, G655_17275, G655_25475.
4. From the substrate of step 2: Glycine + Tetrahydrofolate => Ammonia + 5,10-Methylenetetrahydrofolate. Glycine + Tetrahydrofolate + NAD+ <=> 5,10-Methylenetetrahydrofolate + Ammonia + CO2 + NADH + H+ (R01221, EC 1.4.1.27). Catalysed by glycine cleavage system P protein (glycine dehydrogenase): G655_12815, G655_27440; dihydrolipoyl dehydrogenase: G655_13795, G655_17275, G655_25475; glycine cleavage system T protein (aminomethyltransferase): G655_12830, gcvT; glycine cleavage system H protein: G655_08695, G655_12810, G655_25265, G655_27445.

Serine biosynthesis, glycerate-3P => serine (module M00020, complete in this genome)
1. 3-Phospho-D-glycerate => 3-Phosphonooxypyruvate. 3-Phospho-D-glycerate + NAD+ <=> 3-Phosphonooxypyruvate + NADH + H+ (R01513, EC 1.1.1.95). Catalysed by D-3-phosphoglycerate dehydrogenase / 2-oxoglutarate reductase: G655_01595.
2. 3-Phosphonooxypyruvate => O-Phospho-L-serine. O-Phospho-L-serine + 2-Oxoglutarate <=> 3-Phosphonooxypyruvate + L-Glutamate (R04173, EC 2.6.1.52). Catalysed by phosphoserine aminotransferase: G655_09010.
3. O-Phospho-L-serine => L-Serine. O-Phospho-L-serine + H2O <=> L-Serine + Orthophosphate (R00582, EC 3.1.3.3). Catalysed by phosphoserine phosphatase: G655_26145; phosphoserine / homoserine phosphotransferase: thrH (G655_16385).

Pentose phosphate pathway, non-oxidative phase, fructose-6P => ribose-5P (module M00007, complete in this genome)
1. D-Fructose 6-phosphate + D-Glyceraldehyde 3-phosphate <=> D-Erythrose 4-phosphate + D-Xylulose 5-phosphate (R01067, EC 2.2.1.1). Catalysed by transketolase: G655_02775.
2. D-Erythrose 4-phosphate + D-Fructose 6-phosphate <=> Sedoheptulose 7-phosphate + D-Glyceraldehyde 3-phosphate. Reaction R08575. No gene is listed for this step.
3. Sedoheptulose 7-phosphate + D-Glyceraldehyde 3-phosphate <=> D-Ribose 5-phosphate + D-Xylulose 5-phosphate (R01641, EC 2.2.1.1). Catalysed by transketolase: G655_02775.
4. D-Xylulose 5-phosphate <=> D-Ribulose 5-phosphate. D-Ribulose 5-phosphate <=> D-Xylulose 5-phosphate (R01529, EC 5.1.3.1). Catalysed by ribulose-phosphate 3-epimerase: G655_03070.
5. D-Ribulose 5-phosphate <=> D-Ribose 5-phosphate. Reaction R01056. No gene is listed for this step.

Phosphate acetyltransferase-acetate kinase pathway, acetyl-CoA => acetate (module M00579, complete in this genome)
1. Acetyl-CoA <=> Acetyl phosphate. Acetyl-CoA + Orthophosphate <=> CoA + Acetyl phosphate (R00230, EC 2.3.1.8). Catalysed by phosphate acetyltransferase: G655_21185.
2. Acetyl phosphate <=> Acetate. ATP + Acetate <=> ADP + Acetyl phosphate (R00315, EC 2.7.2.1). Catalysed by acetate kinase: G655_21180.

Glycolysis (Embden-Meyerhof pathway), glucose => pyruvate (module M00001, partly present)
1. alpha-D-Glucose => alpha-D-Glucose 6-phosphate. ATP + alpha-D-Glucose <=> ADP + alpha-D-Glucose 6-phosphate (R01786, EC 2.7.1.2). Catalysed by glucokinase: glk (G655_08875).
2. alpha-D-Glucose 6-phosphate <=> D-Fructose 6-phosphate (R13199, EC 5.3.1.9). Catalysed by glucose-6-phosphate isomerase: pgi (G655_24940).
3. D-Fructose 6-phosphate => D-Fructose 1,6-bisphosphate. Reaction R00756 or R05805. No gene is listed for this step.
4. D-Fructose 1,6-bisphosphate <=> Glycerone phosphate + D-Glyceraldehyde 3-phosphate (R01068, EC 4.1.2.13). Catalysed by fructose-bisphosphate aldolase, class II: G655_02810.
5. Glycerone phosphate <=> D-Glyceraldehyde 3-phosphate. Reaction R01015 (tpiA), as in step 1 of module M00002.
6. D-Glyceraldehyde 3-phosphate <=> 3-Phospho-D-glyceroyl phosphate. Reaction R01061 (G655_08865, G655_09780), as in step 2 of module M00002.
7. 3-Phospho-D-glyceroyl phosphate <=> 3-Phospho-D-glycerate. Reaction R01512 (pgk), as in step 3 of module M00002.
8. 3-Phospho-D-glycerate <=> 2-Phospho-D-glycerate. Reaction R01518 (G655_27005), as in step 4 of module M00002.
9. 2-Phospho-D-glycerate <=> Phosphoenolpyruvate. Reaction R00658 (eno), as in step 5 of module M00002.
10. Phosphoenolpyruvate => Pyruvate. Reaction R00200 (G655_17725, G655_22265), as in step 6 of module M00002.

Reductive pentose phosphate cycle (Calvin cycle) (module M00165, partly present)
1. CO2 + D-Ribulose 1,5-bisphosphate => 3-Phospho-D-glycerate. Reaction R00024. No gene is listed for this step.
2. 3-Phospho-D-glycerate <=> 3-Phospho-D-glyceroyl phosphate. Reaction R01512 (pgk), as in step 3 of module M00002.
3. 3-Phospho-D-glyceroyl phosphate <=> D-Glyceraldehyde 3-phosphate. Reaction R01061 (G655_08865, G655_09780), as in step 2 of module M00002.
4. D-Glyceraldehyde 3-phosphate <=> Glycerone phosphate. Reaction R01015 (tpiA), as in step 1 of module M00002.
5. D-Glyceraldehyde 3-phosphate + Glycerone phosphate <=> D-Fructose 1,6-bisphosphate. Reaction R01068 (G655_02810), as in step 4 of module M00001.
6. D-Fructose 1,6-bisphosphate => D-Fructose 6-phosphate. D-Fructose 1,6-bisphosphate + H2O <=> D-Fructose 6-phosphate + Orthophosphate (R00762, EC 3.1.3.11). Catalysed by fructose-1,6-bisphosphatase I: G655_26900.
7. D-Fructose 6-phosphate + D-Glyceraldehyde 3-phosphate <=> D-Erythrose 4-phosphate + D-Xylulose 5-phosphate. Reaction R01067 (G655_02775), as in step 1 of module M00007.
8. D-Erythrose 4-phosphate + Glycerone phosphate => Sedoheptulose 1,7-bisphosphate. Sedoheptulose 1,7-bisphosphate <=> Glycerone phosphate + D-Erythrose 4-phosphate (R01829, EC 4.1.2.13). Catalysed by fructose-bisphosphate aldolase, class II: G655_02810.
9. From the product of step 7: D-Erythrose 4-phosphate + D-Fructose 6-phosphate <=> Sedoheptulose 7-phosphate + D-Glyceraldehyde 3-phosphate. Reaction R08575. No gene is listed for this step.
10. From the product of step 8: Sedoheptulose 1,7-bisphosphate => Sedoheptulose 7-phosphate. Reaction R01845. No gene is listed for this step.
11. Sedoheptulose 7-phosphate + D-Glyceraldehyde 3-phosphate <=> D-Ribose 5-phosphate + D-Xylulose 5-phosphate. Reaction R01641 (G655_02775), as in step 3 of module M00007.
12. D-Ribose 5-phosphate <=> D-Ribulose 5-phosphate. Reaction R01056. No gene is listed for this step.
13. From the product of step 11: D-Xylulose 5-phosphate <=> D-Ribulose 5-phosphate. Reaction R01529 (G655_03070), as in step 4 of module M00007.
14. D-Ribulose 5-phosphate => D-Ribulose 1,5-bisphosphate. Reaction R01523. No gene is listed for this step.

Formaldehyde assimilation, serine pathway (module M00346, partly present)
1. Glycine => L-Serine. 5,10-Methylenetetrahydrofolate + Glycine + H2O <=> Tetrahydrofolate + L-Serine (R00945, EC 2.1.2.1). Catalysed by glycine hydroxymethyltransferase: G655_12820, glyA (G655_24250), G655_28480.
2. L-Serine => Hydroxypyruvate. Reaction R00588. No gene is listed for this step.
3. Hydroxypyruvate => D-Glycerate. D-Glycerate + NAD+ <=> Hydroxypyruvate + NADH + H+ (R01388, EC 1.1.1.29). Catalysed by glycerate dehydrogenase: G655_24400.
4. D-Glycerate => 2-Phospho-D-glycerate. D-Glycerate + ATP <=> 2-Phospho-D-glycerate + ADP (R08572, EC 2.7.1.165). Catalysed by glycerate 2-kinase: G655_17720.
5. 2-Phospho-D-glycerate <=> Phosphoenolpyruvate. Reaction R00658 (eno), as in step 5 of module M00002.
6. Phosphoenolpyruvate => Oxaloacetate. Orthophosphate + Oxaloacetate <=> H2O + Phosphoenolpyruvate + CO2 (R00345, EC 4.1.1.31). Catalysed by phosphoenolpyruvate carboxylase: G655_06360.
7. Oxaloacetate <=> (S)-Malate. Reaction R00342. No gene is listed for this step.
8. (S)-Malate => L-Malyl-CoA. Reaction R01256. No gene is listed for this step.
9. L-Malyl-CoA <=> Glyoxylate. Reaction R00473. No gene is listed for this step.
10. Glyoxylate => Glycine. Reaction R00588. No gene is listed for this step.

Glyoxylate cycle (module M00012, partly present)
1. Acetyl-CoA + Oxaloacetate <=> Citrate. Reaction R00351 (gltA, G655_21380), as in step 1 of module M00009.
2. Citrate => cis-Aconitate. Reaction R01325 (G655_16230, acnA), as in step 2 of module M00009.
3. cis-Aconitate => Isocitrate. Reaction R01900 (G655_16230, acnA), as in step 2 of module M00009.
4. Isocitrate => Glyoxylate. Isocitrate <=> Succinate + Glyoxylate (R00479, EC 4.1.3.1). Catalysed by isocitrate/methylisocitrate lyase: G655_11825.
5. Acetyl-CoA + Glyoxylate <=> (S)-Malate. (S)-Malate + CoA <=> Acetyl-CoA + H2O + Glyoxylate (R00472, EC 2.3.3.9). Catalysed by malate synthase: G655_02445.
6. (S)-Malate <=> Oxaloacetate. Reaction R00342. No gene is listed for this step.

Further reactions
Acetyl-CoA => Malonyl-CoA. ATP + Acetyl-CoA + HCO3- <=> ADP + Orthophosphate + Malonyl-CoA (R00742, EC 6.4.1.2). Catalysed by acetyl-CoA carboxylase, biotin carboxylase subunit: G655_02505, G655_25570; acetyl-CoA carboxylase carboxyl transferase subunit alpha: G655_06600; acetyl-CoA carboxylase carboxyl transferase subunit beta: G655_09235; acetyl-CoA carboxylase biotin carboxyl carrier protein: G655_02500, G655_25565.
3-Hydroxypropionyl-CoA => Propenoyl-CoA. 3-Hydroxypropionyl-CoA <=> Propenoyl-CoA + H2O (R03045, EC 4.2.1.17). Catalysed by 3-hydroxyacyl-CoA dehydrogenase / enoyl-CoA hydratase / 3-hydroxybutyryl-CoA epimerase: G655_16485; 3-hydroxyacyl-CoA dehydrogenase / enoyl-CoA hydratase / 3-hydroxybutyryl-CoA epimerase / enoyl-CoA isomerase: fadB (G655_09715).
Crotonoyl-CoA <=> (S)-3-Hydroxybutanoyl-CoA. (S)-3-Hydroxybutanoyl-CoA <=> Crotonoyl-CoA + H2O (R03026, EC 4.2.1.17). Catalysed by 3-hydroxyacyl-CoA dehydrogenase / enoyl-CoA hydratase / 3-hydroxybutyryl-CoA epimerase: G655_16485; 3-hydroxyacyl-CoA dehydrogenase / enoyl-CoA hydratase / 3-hydroxybutyryl-CoA epimerase / enoyl-CoA isomerase: fadB.
(S)-3-Hydroxybutanoyl-CoA <=> Acetoacetyl-CoA. (S)-3-Hydroxybutanoyl-CoA + NAD+ <=> Acetoacetyl-CoA + NADH + H+ (R01975, EC 1.1.1.35). Catalysed by 3-hydroxyacyl-CoA dehydrogenase / enoyl-CoA hydratase / 3-hydroxybutyryl-CoA epimerase: G655_16485; 3-hydroxyacyl-CoA dehydrogenase / enoyl-CoA hydratase / 3-hydroxybutyryl-CoA epimerase / enoyl-CoA isomerase: fadB.
Acetoacetyl-CoA <=> Acetyl-CoA. 2 Acetyl-CoA <=> CoA + Acetoacetyl-CoA (R00238, EC 2.3.1.9). Catalysed by acetyl-CoA C-acetyltransferase: G655_05055, G655_12250, G655_15100, G655_16490, G655_25210.
Pyruvate => Phosphoenolpyruvate. ATP + Pyruvate + H2O <=> AMP + Phosphoenolpyruvate + Orthophosphate (R00199, EC 2.7.9.2). Catalysed by pyruvate, water dikinase: G655_16315.
(R)-3-Hydroxybutanoyl-CoA <=> Crotonoyl-CoA. (R)-3-Hydroxybutanoyl-CoA <=> Crotonoyl-CoA + H2O (R03027, EC 4.2.1.55). Catalysed by 3-hydroxybutyryl-CoA dehydratase: G655_08265.
Pyruvate => Oxaloacetate. ATP + Pyruvate + HCO3- <=> ADP + Orthophosphate + Oxaloacetate (R00344, EC 6.4.1.1). Catalysed by pyruvate carboxylase subunit A: G655_28585; pyruvate carboxylase subunit B: G655_28580.
Hydrogen peroxide => Oxygen. 2 Hydrogen peroxide <=> Oxygen + 2 H2O (R00009, EC 1.11.1.6). Catalysed by catalase: G655_03525, katE (G655_14380), G655_24310.
beta-D-Glucose 6-phosphate => D-Glucono-1,5-lactone 6-phosphate. beta-D-Glucose 6-phosphate + NAD+ <=> D-Glucono-1,5-lactone 6-phosphate + NADH + H+ (R10907, EC 1.1.1.363). Catalysed by glucose-6-phosphate 1-dehydrogenase: G655_08930, G655_28605.
(S)-Malate <=> Pyruvate. (S)-Malate + NAD+ <=> Pyruvate + CO2 + NADH + H+ (R00214, EC 1.1.1.38). Catalysed by malate dehydrogenase (oxaloacetate-decarboxylating): G655_07360.
Acetate => Acetyl-CoA. ATP + Acetate + CoA <=> AMP + Diphosphate + Acetyl-CoA (R00235, EC 6.2.1.1). Catalysed by acetyl-CoA synthetase: G655_12240, G655_20915, G655_24945.
10-Formyltetrahydrofolate => 5,10-Methenyltetrahydrofolate. 5,10-Methenyltetrahydrofolate + H2O <=> 10-Formyltetrahydrofolate + H+ (R01655, EC 3.5.4.9). Catalysed by methylenetetrahydrofolate dehydrogenase (NADP+) / methenyltetrahydrofolate cyclohydrolase: G655_16185.
5,10-Methenyltetrahydrofolate => 5,10-Methylenetetrahydrofolate. 5,10-Methylenetetrahydrofolate + NADP+ <=> 5,10-Methenyltetrahydrofolate + NADPH (R01220, EC 1.5.1.5). Catalysed by methylenetetrahydrofolate dehydrogenase (NADP+) / methenyltetrahydrofolate cyclohydrolase: G655_16185.
5,10-Methylenetetrahydrofolate => 5-Methyltetrahydrofolate. 5-Methyltetrahydrofolate + NAD+ <=> 5,10-Methylenetetrahydrofolate + NADH + H+ (R07168, EC 1.5.1.54). Catalysed by methylenetetrahydrofolate reductase (NADH): G655_02190.
Propanoyl-CoA => Propenoyl-CoA. Electron-transferring flavoprotein + Propanoyl-CoA <=> Reduced electron-transferring flavoprotein + Propenoyl-CoA (R04432, EC 1.3.8.1). Catalysed by butyryl-CoA dehydrogenase: G655_12255.
3-Oxopropanoate => Acetyl-CoA. 3-Oxopropanoate + CoA + NAD+ <=> Acetyl-CoA + CO2 + NADH + H+ (R00705, EC 1.2.1.18, 1.2.1.27). Catalysed by malonate-semialdehyde dehydrogenase (acetylating) / methylmalonate-semialdehyde dehydrogenase: G655_00660, G655_06945, G655_21635.
3-Oxopropanoate => Acetyl-CoA. 3-Oxopropanoate + CoA + NADP+ <=> Acetyl-CoA + CO2 + NADPH + H+ (R00706, EC 1.2.1.18). Catalysed by malonate-semialdehyde dehydrogenase (acetylating) / methylmalonate-semialdehyde dehydrogenase: G655_00660, G655_06945, G655_21635.
Oxaloacetate => Phosphoenolpyruvate. ATP + Oxaloacetate <=> ADP + Phosphoenolpyruvate + CO2 (R00341, EC 4.1.1.49). Catalysed by phosphoenolpyruvate carboxykinase (ATP): G655_27335.
(S)-Malate <=> Pyruvate + CO2. (S)-Malate + NADP+ <=> Pyruvate + CO2 + NADPH + H+ (R00216, EC 1.1.1.40). Catalysed by malate dehydrogenase (oxaloacetate-decarboxylating)(NADP+): G655_26580.
L-Serine => O-Acetyl-L-serine. L-Serine + Acetyl-CoA <=> O-Acetyl-L-serine + CoA (R00586, EC 2.3.1.30). Catalysed by serine O-acetyltransferase: G655_05625.
D-Ribose 5-phosphate <=> 5-Phospho-alpha-D-ribose 1-diphosphate. ATP + D-Ribose 5-phosphate <=> AMP + 5-Phospho-alpha-D-ribose 1-diphosphate (R01049, EC 2.7.6.1). Catalysed by ribose-phosphate pyrophosphokinase: G655_24630.
Pyruvate => Acetyl-CoA. Pyruvate + CoA + NAD+ <=> Acetyl-CoA + CO2 + NADH + H+ (R00209, EC 1.2.1.104). Catalysed by pyruvate dehydrogenase E1 component: aceE (G655_26425); dihydrolipoyl dehydrogenase: G655_13795, G655_17275, G655_25475; pyruvate dehydrogenase E2 component (dihydrolipoyllysine-residue acetyltransferase): G655_03940, G655_26430.
Crotonoyl-CoA => Butanoyl-CoA. Butanoyl-CoA + NAD+ <=> Crotonoyl-CoA + NADH + H+ (R01171, EC 1.3.1.44). Catalysed by enoyl-[acyl-carrier protein] reductase / trans-2-enoyl-CoA reductase (NAD+): G655_10040.
Butanoyl-CoA => Crotonoyl-CoA. Butanoyl-CoA + FAD <=> FADH2 + Crotonoyl-CoA (R01175, EC 1.3.8.1). Catalysed by butyryl-CoA dehydrogenase: G655_12255.
(S)-3-Hydroxybutanoyl-CoA <=> Acetoacetyl-CoA. (S)-3-Hydroxybutanoyl-CoA + NADP+ <=> Acetoacetyl-CoA + NADPH + H+ (R01976, EC 1.1.1.157). Catalysed by 3-hydroxybutyryl-CoA dehydrogenase: G655_06845, G655_17070.
D-Glyceraldehyde 3-phosphate => 3-Phospho-D-glycerate. D-Glyceraldehyde 3-phosphate + NADP+ + H2O <=> 3-Phospho-D-glycerate + NADPH + H+ (R01058, EC 1.2.1.9). Catalysed by glyceraldehyde-3-phosphate dehydrogenase (NADP+): G655_13435.
2-Oxoglutarate => Succinyl-CoA. 2-Oxoglutarate + CoA + NAD+ <=> Succinyl-CoA + CO2 + NADH + H+ (R08549, EC 1.2.1.105). Catalysed by 2-oxoglutarate dehydrogenase E1 component: sucA; dihydrolipoyl dehydrogenase: G655_13795, G655_17275, G655_25475; 2-oxoglutarate dehydrogenase E2 component (dihydrolipoamide succinyltransferase): G655_17280.
alpha-D-Glucose 6-phosphate <=> beta-D-Fructose 6-phosphate (R02740, EC 5.3.1.9). Catalysed by glucose-6-phosphate isomerase: pgi.
L-Serine => Ammonia + Pyruvate. L-Serine <=> Pyruvate + Ammonia (R00220, EC 4.3.1.17, 4.3.1.19). Catalysed by L-serine dehydratase: G655_12825, G655_28295; threonine dehydratase: G655_01675, G655_18535, G655_21100.
Ammonia => Carbamoyl phosphate. ATP + Ammonia + HCO3- <=> ADP + Carbamoyl phosphate + H2O (R00150, EC 2.7.2.2). Catalysed by carbamate kinase: G655_27225.
Formate => CO2. Formate + NAD+ <=> H+ + CO2 + NADH (R00519, EC 1.17.1.9). Catalysed by formate dehydrogenase major subunit: G655_25380, G655_25385; formate dehydrogenase iron-sulfur subunit: G655_25375; formate dehydrogenase subunit gamma: G655_25370.
D-Gluconic acid => 6-Phospho-D-gluconate. ATP + D-Gluconic acid <=> ADP + 6-Phospho-D-gluconate (R01737, EC 2.7.1.12). Catalysed by gluconokinase: G655_13450.
Formaldehyde => Formate. S-Formylglutathione + H2O <=> Formate + Glutathione (R00527, EC 3.1.2.12). Catalysed by S-formylglutathione hydrolase: G655_06655.
Formaldehyde => Formate. Formaldehyde + NAD+ + H2O <=> Formate + NADH + H+ (R00604, EC 1.2.1.46). Catalysed by glutathione-independent formaldehyde dehydrogenase: G655_28510.
Formaldehyde => Formate. S-(Hydroxymethyl)glutathione + NAD+ <=> S-Formylglutathione + NADH + H+ (R06983, EC 1.1.1.284). Catalysed by S-(hydroxymethyl)glutathione dehydrogenase / alcohol dehydrogenase: G655_06650.

Modules complete in this genome
Serine biosynthesis, glycerate-3P => serine (M00020)
Cysteine biosynthesis, serine => cysteine (M00021)
Citrate cycle, first carbon oxidation, oxaloacetate => 2-oxoglutarate (M00010)
Citrate cycle, second carbon oxidation, 2-oxoglutarate => oxaloacetate (M00011)
Glycolysis, core module involving three-carbon compounds (M00002)
PRPP biosynthesis, ribose-5P => PRPP (M00005)
Pentose phosphate pathway, non-oxidative phase, fructose-6P => ribose-5P (M00007)
Entner-Doudoroff pathway, glucose-6P => glyceraldehyde-3P + pyruvate (M00008)
Citrate cycle (TCA cycle, Krebs cycle) (M00009)
Glycine cleavage system (M00621)
Phosphate acetyltransferase-acetate kinase pathway, acetyl-CoA => acetate (M00579)
Pyruvate oxidation, pyruvate => acetyl-CoA (M00307)
Methylcitrate cycle (M00982)
